Gut microbiome atlas model msp_0700: Propanoate metabolism
Organism: Megasphaera sp. ASD88 & An286 & AJH120 (metagenomic species pangenome msp_0700)
11 reactions.
The model file names no subsystems; reactions are grouped by the subsystem or pathway that their identifiers have in BiGG, VMH, KEGG or MetaCyc, so a group may be only a fragment of its pathway.

1. 2-Hydroxybutyrate:NAD+ oxidoreductase, EC 1.1.1.27
   NADH + H+ + 2-Oxobutyrate => NAD + 2-Hydroxybutyrate  (cytosol)

2. Acetoacetyl-CoA:acetate CoA-transferase, EC 2.8.3.8
   Acetate + Acetoacetyl-CoA <=> Acetyl-CoA + Acetoacetate  (cytosol)

3. Propane-1,2-diol:NAD+ oxidoreductase, EC 1.1.1.77
   NADH + H+ + L-Lactaldehyde => NAD + 1,2-Propanediol  (cytosol)

4. Propane-1,3-diol:NAD+ 1-oxidoreductase, EC 1.1.1.202
   NADH + H+ + Propanal => NAD + Optal  (cytosol)

5. Lactoyl-CoA hydro-lyase, EC 4.2.1.54
   Lactoyl-CoA <=> H2O + Acrylyl-CoA  (cytosol)

6. Propanoyl-CoA:(acceptor) 2,3-oxidoreductase, EC 1.3.99.3
   Propionyl-CoA + Electron-transferring flavoprotein <=> Acrylyl-CoA + Reduced electron-transferring flavoprotein  (cytosol)

7. Acetyl-CoA:formate C-acetyltransferase, EC 2.3.1.54
   CoA + 2-Oxobutyrate => Formate + Propionyl-CoA  (cytosol)

8. acetyl-CoA:phosphate acetyltransferase, EC 2.3.1.8
   Phosphate + H+ + Propionyl-CoA <=> CoA + Propionyl phosphate  (cytosol)

9. ATP:acetate phosphotransferase, EC 2.7.2.1, 2.7.2.15
   ADP + Propionyl phosphate => ATP + H+ + Propionate  (cytosol)

10. Acetyl-CoA:propanoate CoA-transferase, EC 2.8.3.1
   Propionate + Lactoyl-CoA <=> Propionyl-CoA + L-Lactate  (cytosol)

11. 2-oxobutanoate:ferredoxin 2-oxidoreductase (CoA-propanoylating), EC 1.2.7.1, 1.2.7.2
   CoA + 2-Oxobutyrate + 2 Oxidizedferredoxin <=> CO2 + 2 H+ + Propionyl-CoA + 2 Reducedferredoxin  (cytosol)